One subsystem of ecModel (SysBioChalmers/EnzymeConstrained_humanModels), a genome-scale metabolic model of Homo sapiens: 109 reactions and 14 genes.

1. HMR_7501
   chondroitin sulfate A (GalNAc4S-GlcA) proteoglycan + H2O => L-serine + chondroitin sulfate A (GalNAc4S-GlcA), free chain  (lysosome)

2. (No1)
   chondroitin sulfate A (GalNAc4S-GlcA), free chain [lysosome] + H2O [lysosome] + 3.0799e-06 prot_P15848 [extracellular] => chondroitin sulfate A (GalNAc4S-GlcA), degradation product 1 [lysosome] + H+ [lysosome] + sulfate [lysosome]
   Genes: ARSB

3. (arm)
   chondroitin sulfate A (GalNAc4S-GlcA), degradation product 1 + H2O => pmet_HMR_7504  (lysosome)
   Genes: HEXB or HEXD or HEXA

4. (No1)
   2.0032e-07 prot_P07686 [extracellular] + pmet_HMR_7504 [lysosome] => chondroitin sulfate A (GalNAc4S-GlcA), degradation product 2 [lysosome] + N-acetylgalactosamine [lysosome]
   Genes: HEXB

5. (No1)
   chondroitin sulfate A (GalNAc4S-GlcA), degradation product 2 [lysosome] + H2O [lysosome] + 1.0064e-06 prot_P08236 [extracellular] => chondroitin sulfate A (GalNAc4S-GlcA), degradation product 3 [lysosome] + glucuronate [lysosome]
   Genes: GUSB

6. (No1)
   chondroitin sulfate A (GalNAc4S-GlcA), degradation product 3 [lysosome] + H2O [lysosome] + 3.0799e-06 prot_P15848 [extracellular] => chondroitin sulfate A (GalNAc4S-GlcA), degradation product 4 [lysosome] + H+ [lysosome] + sulfate [lysosome]
   Genes: ARSB

7. (arm)
   chondroitin sulfate A (GalNAc4S-GlcA), degradation product 4 + H2O => pmet_HMR_7507  (lysosome)
   Genes: HEXB or HYAL2 or HYAL1 or HEXD or HYAL3 or HEXA

8. (No1)
   2.0032e-07 prot_P07686 [extracellular] + pmet_HMR_7507 [lysosome] => chondroitin sulfate A (GalNAc4S-GlcA), degradation product 5 [lysosome] + N-acetylgalactosamine [lysosome]
   Genes: HEXB

9. (No2)
   2.0966e-06 prot_Q12891 [extracellular] + pmet_HMR_7507 [lysosome] => chondroitin sulfate A (GalNAc4S-GlcA), degradation product 5 [lysosome] + N-acetylgalactosamine [lysosome]
   Genes: HYAL2

10. (No3)
   2.0966e-06 prot_Q12794 [extracellular] + pmet_HMR_7507 [lysosome] => chondroitin sulfate A (GalNAc4S-GlcA), degradation product 5 [lysosome] + N-acetylgalactosamine [lysosome]
   Genes: HYAL1

11. (No4)
   2.0032e-07 prot_Q8WVB3 [extracellular] + pmet_HMR_7507 [lysosome] => chondroitin sulfate A (GalNAc4S-GlcA), degradation product 5 [lysosome] + N-acetylgalactosamine [lysosome]
   Genes: HEXD

12. (No5)
   2.0966e-06 prot_O43820 [extracellular] + pmet_HMR_7507 [lysosome] => chondroitin sulfate A (GalNAc4S-GlcA), degradation product 5 [lysosome] + N-acetylgalactosamine [lysosome]
   Genes: HYAL3

13. (No6)
   2.0032e-07 prot_P06865 [extracellular] + pmet_HMR_7507 [lysosome] => chondroitin sulfate A (GalNAc4S-GlcA), degradation product 5 [lysosome] + N-acetylgalactosamine [lysosome]
   Genes: HEXA

14. (No2)
   2.0032e-07 prot_Q8WVB3 [extracellular] + pmet_HMR_7504 [lysosome] => chondroitin sulfate A (GalNAc4S-GlcA), degradation product 2 [lysosome] + N-acetylgalactosamine [lysosome]
   Genes: HEXD

15. (No3)
   2.0032e-07 prot_P06865 [extracellular] + pmet_HMR_7504 [lysosome] => chondroitin sulfate A (GalNAc4S-GlcA), degradation product 2 [lysosome] + N-acetylgalactosamine [lysosome]
   Genes: HEXA

16. (arm)
   chondroitin sulfate A (GalNAc4S-GlcA), free chain + 2 H2O => pmet_HMR_7503  (lysosome)
   Genes: HEXB or HYAL2 or HYAL1 or HEXD or HYAL3 or HEXA

17. (No1)
   2.0032e-07 prot_P07686 [extracellular] + pmet_HMR_7503 [lysosome] => chondroitin sulfate A (GalNAc4S-GlcA), degradation product 2 [lysosome] + H+ [lysosome] + N-acetylgalactosamine [lysosome] + sulfate [lysosome]
   Genes: HEXB

18. (No2)
   pmet_HMR_7503 [lysosome] + 2.0966e-06 prot_Q12891 [extracellular] => chondroitin sulfate A (GalNAc4S-GlcA), degradation product 2 [lysosome] + H+ [lysosome] + N-acetylgalactosamine [lysosome] + sulfate [lysosome]
   Genes: HYAL2

19. (No3)
   pmet_HMR_7503 [lysosome] + 2.0966e-06 prot_Q12794 [extracellular] => chondroitin sulfate A (GalNAc4S-GlcA), degradation product 2 [lysosome] + H+ [lysosome] + N-acetylgalactosamine [lysosome] + sulfate [lysosome]
   Genes: HYAL1

20. (No4)
   2.0032e-07 prot_Q8WVB3 [extracellular] + pmet_HMR_7503 [lysosome] => chondroitin sulfate A (GalNAc4S-GlcA), degradation product 2 [lysosome] + H+ [lysosome] + N-acetylgalactosamine [lysosome] + sulfate [lysosome]
   Genes: HEXD

21. (No5)
   pmet_HMR_7503 [lysosome] + 2.0966e-06 prot_O43820 [extracellular] => chondroitin sulfate A (GalNAc4S-GlcA), degradation product 2 [lysosome] + H+ [lysosome] + N-acetylgalactosamine [lysosome] + sulfate [lysosome]
   Genes: HYAL3

22. (No6)
   2.0032e-07 prot_P06865 [extracellular] + pmet_HMR_7503 [lysosome] => chondroitin sulfate A (GalNAc4S-GlcA), degradation product 2 [lysosome] + H+ [lysosome] + N-acetylgalactosamine [lysosome] + sulfate [lysosome]
   Genes: HEXA

23. HMR_7513
   chondroitin sulfate B - dermatan sulfate (IdoA2S-GalNAc4S) proteoglycan + H2O => L-serine + chondroitin sulfate B - dermatan sulfate (IdoA2S-GalNAc4S), free chain  (lysosome)

24. (No1)
   chondroitin sulfate B - dermatan sulfate (IdoA2S-GalNAc4S), free chain [lysosome] + H2O [lysosome] + 3.0799e-06 prot_P15848 [extracellular] => chondroitin sulfate B - dermatan sulfate (IdoA2S-GalNAc4S), degradation product 1 [lysosome] + H+ [lysosome] + sulfate [lysosome]
   Genes: ARSB

25. (arm)
   chondroitin sulfate B - dermatan sulfate (IdoA2S-GalNAc4S), degradation product 1 + H2O => pmet_HMR_7516  (lysosome)
   Genes: HEXB or HEXD or HEXA

26. (No1)
   2.0032e-07 prot_P07686 [extracellular] + pmet_HMR_7516 [lysosome] => chondroitin sulfate B - dermatan sulfate (IdoA2S-GalNAc4S), degradation product 2 [lysosome] + N-acetylgalactosamine [lysosome]
   Genes: HEXB

27. (No1)
   chondroitin sulfate B - dermatan sulfate (IdoA2S-GalNAc4S), degradation product 2 [lysosome] + H2O [lysosome] + 1.2569e-06 prot_P22304 [extracellular] => chondroitin sulfate B - dermatan sulfate (IdoA2S-GalNAc4S), degradation product 3 [lysosome] + H+ [lysosome] + sulfate [lysosome]
   Genes: IDS

28. (No1)
   chondroitin sulfate B - dermatan sulfate (IdoA2S-GalNAc4S), degradation product 3 [lysosome] + H2O [lysosome] + 0.00033467 prot_P35475 [extracellular] => chondroitin sulfate A (GalNAc4S-GlcA), degradation product 3 [lysosome] + L-iduronic acid [lysosome]
   Genes: IDUA

29. (No2)
   2.0032e-07 prot_Q8WVB3 [extracellular] + pmet_HMR_7516 [lysosome] => chondroitin sulfate B - dermatan sulfate (IdoA2S-GalNAc4S), degradation product 2 [lysosome] + N-acetylgalactosamine [lysosome]
   Genes: HEXD

30. (No3)
   2.0032e-07 prot_P06865 [extracellular] + pmet_HMR_7516 [lysosome] => chondroitin sulfate B - dermatan sulfate (IdoA2S-GalNAc4S), degradation product 2 [lysosome] + N-acetylgalactosamine [lysosome]
   Genes: HEXA

31. (arm)
   chondroitin sulfate B - dermatan sulfate (IdoA2S-GalNAc4S), free chain + 2 H2O => pmet_HMR_7515  (lysosome)
   Genes: HEXB or HYAL2 or HYAL1 or HEXD or HYAL3 or HEXA

32. (No1)
   2.0032e-07 prot_P07686 [extracellular] + pmet_HMR_7515 [lysosome] => chondroitin sulfate B - dermatan sulfate (IdoA2S-GalNAc4S), degradation product 2 [lysosome] + H+ [lysosome] + N-acetylgalactosamine [lysosome] + sulfate [lysosome]
   Genes: HEXB

33. (No2)
   2.0966e-06 prot_Q12891 [extracellular] + pmet_HMR_7515 [lysosome] => chondroitin sulfate B - dermatan sulfate (IdoA2S-GalNAc4S), degradation product 2 [lysosome] + H+ [lysosome] + N-acetylgalactosamine [lysosome] + sulfate [lysosome]
   Genes: HYAL2

34. (No3)
   2.0966e-06 prot_Q12794 [extracellular] + pmet_HMR_7515 [lysosome] => chondroitin sulfate B - dermatan sulfate (IdoA2S-GalNAc4S), degradation product 2 [lysosome] + H+ [lysosome] + N-acetylgalactosamine [lysosome] + sulfate [lysosome]
   Genes: HYAL1

35. (No4)
   2.0032e-07 prot_Q8WVB3 [extracellular] + pmet_HMR_7515 [lysosome] => chondroitin sulfate B - dermatan sulfate (IdoA2S-GalNAc4S), degradation product 2 [lysosome] + H+ [lysosome] + N-acetylgalactosamine [lysosome] + sulfate [lysosome]
   Genes: HEXD

36. (No5)
   2.0966e-06 prot_O43820 [extracellular] + pmet_HMR_7515 [lysosome] => chondroitin sulfate B - dermatan sulfate (IdoA2S-GalNAc4S), degradation product 2 [lysosome] + H+ [lysosome] + N-acetylgalactosamine [lysosome] + sulfate [lysosome]
   Genes: HYAL3

37. (No6)
   2.0032e-07 prot_P06865 [extracellular] + pmet_HMR_7515 [lysosome] => chondroitin sulfate B - dermatan sulfate (IdoA2S-GalNAc4S), degradation product 2 [lysosome] + H+ [lysosome] + N-acetylgalactosamine [lysosome] + sulfate [lysosome]
   Genes: HEXA

38. HMR_7525
   chondroitin sulfate C (GalNAc6S-GlcA) proteoglycan + H2O => L-serine + chondroitin sulfate C (GalNAc6S-GlcA), free chain  (lysosome)

39. (No1)
   chondroitin sulfate C (GalNAc6S-GlcA), free chain [lysosome] + H2O [lysosome] + 1.5632e-07 prot_P16278 [extracellular] + 1.5632e-07 prot_P10619 [extracellular] + 1.5632e-07 prot_Q99519 [extracellular] + 1.5632e-07 prot_P34059 [extracellular] => chondroitin sulfate C (GalNAc6S-GlcA), degradation product 1 [lysosome] + H+ [lysosome] + sulfate [lysosome]
   Genes: CTSA and GALNS and GLB1 and NEU1

40. (arm)
   chondroitin sulfate C (GalNAc6S-GlcA), degradation product 1 + H2O => pmet_HMR_7528  (lysosome)
   Genes: HEXB or HEXD or HEXA

41. (No1)
   2.0032e-07 prot_P07686 [extracellular] + pmet_HMR_7528 [lysosome] => chondroitin sulfate C (GalNAc6S-GlcA), degradation product 2 [lysosome] + N-acetylgalactosamine [lysosome]
   Genes: HEXB

42. (No1)
   chondroitin sulfate C (GalNAc6S-GlcA), degradation product 2 [lysosome] + H2O [lysosome] + 1.0064e-06 prot_P08236 [extracellular] => chondroitin sulfate C (GalNAc6S-GlcA), degradation product 3 [lysosome] + glucuronate [lysosome]
   Genes: GUSB

43. (No1)
   chondroitin sulfate C (GalNAc6S-GlcA), degradation product 3 [lysosome] + H2O [lysosome] + 1.5632e-07 prot_P16278 [extracellular] + 1.5632e-07 prot_P10619 [extracellular] + 1.5632e-07 prot_Q99519 [extracellular] + 1.5632e-07 prot_P34059 [extracellular] => chondroitin sulfate C (GalNAc6S-GlcA), degradation product 4 [lysosome] + H+ [lysosome] + sulfate [lysosome]
   Genes: CTSA and GALNS and GLB1 and NEU1

44. (arm)
   chondroitin sulfate C (GalNAc6S-GlcA), degradation product 4 + H2O => pmet_HMR_7532  (lysosome)
   Genes: HEXB or HEXD or HEXA

45. (No1)
   2.0032e-07 prot_P07686 [extracellular] + pmet_HMR_7532 [lysosome] => chondroitin sulfate C (GalNAc6S-GlcA), degradation product 5 [lysosome] + N-acetylgalactosamine [lysosome]
   Genes: HEXB

46. (No2)
   2.0032e-07 prot_Q8WVB3 [extracellular] + pmet_HMR_7532 [lysosome] => chondroitin sulfate C (GalNAc6S-GlcA), degradation product 5 [lysosome] + N-acetylgalactosamine [lysosome]
   Genes: HEXD

47. (No3)
   2.0032e-07 prot_P06865 [extracellular] + pmet_HMR_7532 [lysosome] => chondroitin sulfate C (GalNAc6S-GlcA), degradation product 5 [lysosome] + N-acetylgalactosamine [lysosome]
   Genes: HEXA

48. (arm)
   chondroitin sulfate C (GalNAc6S-GlcA), degradation product 3 + 2 H2O => pmet_HMR_7531  (lysosome)
   Genes: HEXB or HEXD or HEXA

49. (No1)
   2.0032e-07 prot_P07686 [extracellular] + pmet_HMR_7531 [lysosome] => chondroitin sulfate C (GalNAc6S-GlcA), degradation product 5 [lysosome] + H+ [lysosome] + N-acetylgalactosamine [lysosome] + sulfate [lysosome]
   Genes: HEXB

50. (No2)
   2.0032e-07 prot_Q8WVB3 [extracellular] + pmet_HMR_7531 [lysosome] => chondroitin sulfate C (GalNAc6S-GlcA), degradation product 5 [lysosome] + H+ [lysosome] + N-acetylgalactosamine [lysosome] + sulfate [lysosome]
   Genes: HEXD

51. (No3)
   2.0032e-07 prot_P06865 [extracellular] + pmet_HMR_7531 [lysosome] => chondroitin sulfate C (GalNAc6S-GlcA), degradation product 5 [lysosome] + H+ [lysosome] + N-acetylgalactosamine [lysosome] + sulfate [lysosome]
   Genes: HEXA

52. (No2)
   2.0032e-07 prot_Q8WVB3 [extracellular] + pmet_HMR_7528 [lysosome] => chondroitin sulfate C (GalNAc6S-GlcA), degradation product 2 [lysosome] + N-acetylgalactosamine [lysosome]
   Genes: HEXD

53. (No3)
   2.0032e-07 prot_P06865 [extracellular] + pmet_HMR_7528 [lysosome] => chondroitin sulfate C (GalNAc6S-GlcA), degradation product 2 [lysosome] + N-acetylgalactosamine [lysosome]
   Genes: HEXA

54. (arm)
   chondroitin sulfate C (GalNAc6S-GlcA), free chain + 2 H2O => pmet_HMR_7527  (lysosome)
   Genes: HEXB or HEXD or HEXA

55. (No1)
   2.0032e-07 prot_P07686 [extracellular] + pmet_HMR_7527 [lysosome] => chondroitin sulfate C (GalNAc6S-GlcA), degradation product 2 [lysosome] + H+ [lysosome] + N-acetylgalactosamine [lysosome] + sulfate [lysosome]
   Genes: HEXB

56. (No2)
   2.0032e-07 prot_Q8WVB3 [extracellular] + pmet_HMR_7527 [lysosome] => chondroitin sulfate C (GalNAc6S-GlcA), degradation product 2 [lysosome] + H+ [lysosome] + N-acetylgalactosamine [lysosome] + sulfate [lysosome]
   Genes: HEXD

57. (No3)
   2.0032e-07 prot_P06865 [extracellular] + pmet_HMR_7527 [lysosome] => chondroitin sulfate C (GalNAc6S-GlcA), degradation product 2 [lysosome] + H+ [lysosome] + N-acetylgalactosamine [lysosome] + sulfate [lysosome]
   Genes: HEXA

58. HMR_7541
   chondroitin sulfate D (GlcNAc6S-GlcA2S) proteoglycan + H2O => L-serine + chondroitin sulfate D (GlcNAc6S-GlcA2S), free chain  (lysosome)

59. (No1)
   chondroitin sulfate D (GlcNAc6S-GlcA2S), free chain [lysosome] + H2O [lysosome] + 1.5632e-07 prot_P16278 [extracellular] + 1.5632e-07 prot_P10619 [extracellular] + 1.5632e-07 prot_Q99519 [extracellular] + 1.5632e-07 prot_P34059 [extracellular] => chondroitin sulfate D (GlcNAc6S-GlcA2S), degradation product 1 [lysosome] + H+ [lysosome] + sulfate [lysosome]
   Genes: CTSA and GALNS and GLB1 and NEU1

60. (arm)
   chondroitin sulfate D (GlcNAc6S-GlcA2S), degradation product 1 + H2O => pmet_HMR_7544  (lysosome)
   Genes: HEXB or HEXD or HEXA

61. (No1)
   2.0032e-07 prot_P07686 [extracellular] + pmet_HMR_7544 [lysosome] => chondroitin sulfate D (GlcNAc6S-GlcA2S), degradation product 2 [lysosome] + N-acetylgalactosamine [lysosome]
   Genes: HEXB

62. HMR_7545
   chondroitin sulfate D (GlcNAc6S-GlcA2S), degradation product 2 + H2O => chondroitin sulfate D (GlcNAc6S-GlcA2S), degradation product 3 + H+ + sulfate  (lysosome)

63. (No1)
   chondroitin sulfate D (GlcNAc6S-GlcA2S), degradation product 3 [lysosome] + H2O [lysosome] + 1.0064e-06 prot_P08236 [extracellular] => chondroitin sulfate D (GlcNAc6S-GlcA2S), degradation product 4 [lysosome] + glucuronate [lysosome]
   Genes: GUSB

64. (No1)
   chondroitin sulfate D (GlcNAc6S-GlcA2S), degradation product 4 [lysosome] + H2O [lysosome] + 1.5632e-07 prot_P16278 [extracellular] + 1.5632e-07 prot_P10619 [extracellular] + 1.5632e-07 prot_Q99519 [extracellular] + 1.5632e-07 prot_P34059 [extracellular] => chondroitin sulfate D (GlcNAc6S-GlcA2S), degradation product 5 [lysosome] + H+ [lysosome] + sulfate [lysosome]
   Genes: CTSA and GALNS and GLB1 and NEU1

65. (arm)
   chondroitin sulfate D (GlcNAc6S-GlcA2S), degradation product 5 + H2O => pmet_HMR_7549  (lysosome)
   Genes: HEXB or HEXD or HEXA

66. (No1)
   2.0032e-07 prot_P07686 [extracellular] + pmet_HMR_7549 [lysosome] => chondroitin sulfate D (GlcNAc6S-GlcA2S), degradation product 6 [lysosome] + N-acetylgalactosamine [lysosome]
   Genes: HEXB

67. (No2)
   2.0032e-07 prot_Q8WVB3 [extracellular] + pmet_HMR_7549 [lysosome] => chondroitin sulfate D (GlcNAc6S-GlcA2S), degradation product 6 [lysosome] + N-acetylgalactosamine [lysosome]
   Genes: HEXD

68. (No3)
   2.0032e-07 prot_P06865 [extracellular] + pmet_HMR_7549 [lysosome] => chondroitin sulfate D (GlcNAc6S-GlcA2S), degradation product 6 [lysosome] + N-acetylgalactosamine [lysosome]
   Genes: HEXA

69. (arm)
   chondroitin sulfate D (GlcNAc6S-GlcA2S), degradation product 4 + 2 H2O => pmet_HMR_7548  (lysosome)
   Genes: HEXB or HEXD or HEXA

70. (No1)
   2.0032e-07 prot_P07686 [extracellular] + pmet_HMR_7548 [lysosome] => chondroitin sulfate D (GlcNAc6S-GlcA2S), degradation product 6 [lysosome] + H+ [lysosome] + N-acetylgalactosamine [lysosome] + sulfate [lysosome]
   Genes: HEXB

71. (No2)
   2.0032e-07 prot_Q8WVB3 [extracellular] + pmet_HMR_7548 [lysosome] => chondroitin sulfate D (GlcNAc6S-GlcA2S), degradation product 6 [lysosome] + H+ [lysosome] + N-acetylgalactosamine [lysosome] + sulfate [lysosome]
   Genes: HEXD

72. (No3)
   2.0032e-07 prot_P06865 [extracellular] + pmet_HMR_7548 [lysosome] => chondroitin sulfate D (GlcNAc6S-GlcA2S), degradation product 6 [lysosome] + H+ [lysosome] + N-acetylgalactosamine [lysosome] + sulfate [lysosome]
   Genes: HEXA

73. (No2)
   2.0032e-07 prot_Q8WVB3 [extracellular] + pmet_HMR_7544 [lysosome] => chondroitin sulfate D (GlcNAc6S-GlcA2S), degradation product 2 [lysosome] + N-acetylgalactosamine [lysosome]
   Genes: HEXD

74. (No3)
   2.0032e-07 prot_P06865 [extracellular] + pmet_HMR_7544 [lysosome] => chondroitin sulfate D (GlcNAc6S-GlcA2S), degradation product 2 [lysosome] + N-acetylgalactosamine [lysosome]
   Genes: HEXA

75. (arm)
   chondroitin sulfate D (GlcNAc6S-GlcA2S), free chain + 2 H2O => pmet_HMR_7543  (lysosome)
   Genes: HEXB or HEXD or HEXA

76. (No1)
   2.0032e-07 prot_P07686 [extracellular] + pmet_HMR_7543 [lysosome] => chondroitin sulfate D (GlcNAc6S-GlcA2S), degradation product 2 [lysosome] + H+ [lysosome] + N-acetylgalactosamine [lysosome] + sulfate [lysosome]
   Genes: HEXB

77. (No2)
   2.0032e-07 prot_Q8WVB3 [extracellular] + pmet_HMR_7543 [lysosome] => chondroitin sulfate D (GlcNAc6S-GlcA2S), degradation product 2 [lysosome] + H+ [lysosome] + N-acetylgalactosamine [lysosome] + sulfate [lysosome]
   Genes: HEXD

78. (No3)
   2.0032e-07 prot_P06865 [extracellular] + pmet_HMR_7543 [lysosome] => chondroitin sulfate D (GlcNAc6S-GlcA2S), degradation product 2 [lysosome] + H+ [lysosome] + N-acetylgalactosamine [lysosome] + sulfate [lysosome]
   Genes: HEXA

79. HMR_7557
   chondroitin sulfate E (GalNAc4,6diS-GlcA) proteoglycan + H2O => L-serine + chondroitin sulfate E (GalNAc4,6diS-GlcA), free chain  (lysosome)

80. (No1)
   chondroitin sulfate E (GalNAc4,6diS-GlcA), free chain [lysosome] + H2O [lysosome] + 3.0799e-06 prot_P15848 [extracellular] => chondroitin sulfate E (GalNAc4,6diS-GlcA), degradation product 1 [lysosome] + H+ [lysosome] + sulfate [lysosome]
   Genes: ARSB

81. (No1)
   chondroitin sulfate E (GalNAc4,6diS-GlcA), degradation product 1 [lysosome] + H2O [lysosome] + 1.5632e-07 prot_P16278 [extracellular] + 1.5632e-07 prot_P10619 [extracellular] + 1.5632e-07 prot_Q99519 [extracellular] + 1.5632e-07 prot_P34059 [extracellular] => chondroitin sulfate E (GalNAc4,6diS-GlcA), degradation product 2 [lysosome] + H+ [lysosome] + sulfate [lysosome]
   Genes: CTSA and GALNS and GLB1 and NEU1

82. (arm)
   chondroitin sulfate E (GalNAc4,6diS-GlcA), degradation product 2 + H2O => pmet_HMR_7561  (lysosome)
   Genes: HEXB or HEXD or HEXA

83. (No1)
   2.0032e-07 prot_P07686 [extracellular] + pmet_HMR_7561 [lysosome] => chondroitin sulfate E (GalNAc4,6diS-GlcA), degradation product 3 [lysosome] + N-acetylgalactosamine [lysosome]
   Genes: HEXB

84. (No1)
   chondroitin sulfate E (GalNAc4,6diS-GlcA), degradation product 3 [lysosome] + H2O [lysosome] + 1.0064e-06 prot_P08236 [extracellular] => chondroitin sulfate E (GalNAc4,6diS-GlcA), degradation product 4 [lysosome] + glucuronate [lysosome]
   Genes: GUSB

85. (arm)
   chondroitin sulfate E (GalNAc4,6diS-GlcA), degradation product 4 + 3 H2O => pmet_HMR_7563  (lysosome)
   Genes: HEXB or HEXD or HEXA

86. (No1)
   2.0032e-07 prot_P07686 [extracellular] + pmet_HMR_7563 [lysosome] => chondroitin sulfate E (GalNAc4,6diS-GlcA), degradation product 7 [lysosome] + 2 H+ [lysosome] + N-acetylgalactosamine [lysosome] + 2 sulfate [lysosome]
   Genes: HEXB

87. (No2)
   2.0032e-07 prot_Q8WVB3 [extracellular] + pmet_HMR_7563 [lysosome] => chondroitin sulfate E (GalNAc4,6diS-GlcA), degradation product 7 [lysosome] + 2 H+ [lysosome] + N-acetylgalactosamine [lysosome] + 2 sulfate [lysosome]
   Genes: HEXD

88. (No3)
   2.0032e-07 prot_P06865 [extracellular] + pmet_HMR_7563 [lysosome] => chondroitin sulfate E (GalNAc4,6diS-GlcA), degradation product 7 [lysosome] + 2 H+ [lysosome] + N-acetylgalactosamine [lysosome] + 2 sulfate [lysosome]
   Genes: HEXA

89. (No1)
   chondroitin sulfate E (GalNAc4,6diS-GlcA), degradation product 4 [lysosome] + H2O [lysosome] + 3.0799e-06 prot_P15848 [extracellular] => chondroitin sulfate E (GalNAc4,6diS-GlcA), degradation product 5 [lysosome] + H+ [lysosome] + sulfate [lysosome]
   Genes: ARSB

90. (arm)
   chondroitin sulfate E (GalNAc4,6diS-GlcA), degradation product 5 + H2O => pmet_HMR_7565  (lysosome)
   Genes: CTSA or HYAL2 or HYAL1 or GALNS or GLB1 or HYAL3

91. (No1)
   1.5632e-07 prot_P10619 [extracellular] + pmet_HMR_7565 [lysosome] => chondroitin sulfate E (GalNAc4,6diS-GlcA), degradation product 6 [lysosome] + H+ [lysosome] + sulfate [lysosome]
   Genes: CTSA

92. (arm)
   chondroitin sulfate E (GalNAc4,6diS-GlcA), degradation product 6 + H2O => pmet_HMR_7566  (lysosome)
   Genes: HEXB or HEXD or HEXA

93. (No1)
   2.0032e-07 prot_P07686 [extracellular] + pmet_HMR_7566 [lysosome] => chondroitin sulfate E (GalNAc4,6diS-GlcA), degradation product 7 [lysosome] + N-acetylgalactosamine [lysosome]
   Genes: HEXB

94. (No2)
   2.0032e-07 prot_Q8WVB3 [extracellular] + pmet_HMR_7566 [lysosome] => chondroitin sulfate E (GalNAc4,6diS-GlcA), degradation product 7 [lysosome] + N-acetylgalactosamine [lysosome]
   Genes: HEXD

95. (No3)
   2.0032e-07 prot_P06865 [extracellular] + pmet_HMR_7566 [lysosome] => chondroitin sulfate E (GalNAc4,6diS-GlcA), degradation product 7 [lysosome] + N-acetylgalactosamine [lysosome]
   Genes: HEXA

96. (No2)
   2.0966e-06 prot_Q12891 [extracellular] + pmet_HMR_7565 [lysosome] => chondroitin sulfate E (GalNAc4,6diS-GlcA), degradation product 6 [lysosome] + H+ [lysosome] + sulfate [lysosome]
   Genes: HYAL2

97. (No3)
   2.0966e-06 prot_Q12794 [extracellular] + pmet_HMR_7565 [lysosome] => chondroitin sulfate E (GalNAc4,6diS-GlcA), degradation product 6 [lysosome] + H+ [lysosome] + sulfate [lysosome]
   Genes: HYAL1

98. (No4)
   5.1824e-05 prot_P34059 [extracellular] + pmet_HMR_7565 [lysosome] => chondroitin sulfate E (GalNAc4,6diS-GlcA), degradation product 6 [lysosome] + H+ [lysosome] + sulfate [lysosome]
   Genes: GALNS

99. (No5)
   1.9069e-06 prot_P16278 [extracellular] + pmet_HMR_7565 [lysosome] => chondroitin sulfate E (GalNAc4,6diS-GlcA), degradation product 6 [lysosome] + H+ [lysosome] + sulfate [lysosome]
   Genes: GLB1

100. (No6)
   2.0966e-06 prot_O43820 [extracellular] + pmet_HMR_7565 [lysosome] => chondroitin sulfate E (GalNAc4,6diS-GlcA), degradation product 6 [lysosome] + H+ [lysosome] + sulfate [lysosome]
   Genes: HYAL3

101. (No2)
   2.0032e-07 prot_Q8WVB3 [extracellular] + pmet_HMR_7561 [lysosome] => chondroitin sulfate E (GalNAc4,6diS-GlcA), degradation product 3 [lysosome] + N-acetylgalactosamine [lysosome]
   Genes: HEXD

102. (No3)
   2.0032e-07 prot_P06865 [extracellular] + pmet_HMR_7561 [lysosome] => chondroitin sulfate E (GalNAc4,6diS-GlcA), degradation product 3 [lysosome] + N-acetylgalactosamine [lysosome]
   Genes: HEXA

103. (arm)
   chondroitin sulfate E (GalNAc4,6diS-GlcA), free chain + 3 H2O => pmet_HMR_7559  (lysosome)
   Genes: HEXB or HYAL2 or HYAL1 or HEXD or HYAL3 or HEXA

104. (No1)
   2.0032e-07 prot_P07686 [extracellular] + pmet_HMR_7559 [lysosome] => chondroitin sulfate E (GalNAc4,6diS-GlcA), degradation product 3 [lysosome] + 2 H+ [lysosome] + N-acetylgalactosamine [lysosome] + 2 sulfate [lysosome]
   Genes: HEXB

105. (No2)
   2.0966e-06 prot_Q12891 [extracellular] + pmet_HMR_7559 [lysosome] => chondroitin sulfate E (GalNAc4,6diS-GlcA), degradation product 3 [lysosome] + 2 H+ [lysosome] + N-acetylgalactosamine [lysosome] + 2 sulfate [lysosome]
   Genes: HYAL2

106. (No3)
   2.0966e-06 prot_Q12794 [extracellular] + pmet_HMR_7559 [lysosome] => chondroitin sulfate E (GalNAc4,6diS-GlcA), degradation product 3 [lysosome] + 2 H+ [lysosome] + N-acetylgalactosamine [lysosome] + 2 sulfate [lysosome]
   Genes: HYAL1

107. (No4)
   2.0032e-07 prot_Q8WVB3 [extracellular] + pmet_HMR_7559 [lysosome] => chondroitin sulfate E (GalNAc4,6diS-GlcA), degradation product 3 [lysosome] + 2 H+ [lysosome] + N-acetylgalactosamine [lysosome] + 2 sulfate [lysosome]
   Genes: HEXD

108. (No5)
   2.0966e-06 prot_O43820 [extracellular] + pmet_HMR_7559 [lysosome] => chondroitin sulfate E (GalNAc4,6diS-GlcA), degradation product 3 [lysosome] + 2 H+ [lysosome] + N-acetylgalactosamine [lysosome] + 2 sulfate [lysosome]
   Genes: HYAL3

109. (No6)
   2.0032e-07 prot_P06865 [extracellular] + pmet_HMR_7559 [lysosome] => chondroitin sulfate E (GalNAc4,6diS-GlcA), degradation product 3 [lysosome] + 2 H+ [lysosome] + N-acetylgalactosamine [lysosome] + 2 sulfate [lysosome]
   Genes: HEXA

Genes: ARSB, HEXB, HYAL2, HYAL1, HEXD, HYAL3, HEXA, GUSB, IDS, IDUA, CTSA, GALNS, GLB1, NEU1

Subsystem: Chondroitin sulfate degradation